One subsystem of AGORA2 Pseudomonas aeruginosa 19BR, a genome-scale metabolic model of Pseudomonas aeruginosa 19BR, version 2.01: 3 reactions and 12 genes.
Reactions are grouped by the subsystem they have in other AGORA2 strains.

1. 3-Hydroxy-OPC4-CoA :NAD+ Oxidoreductase
   3-Hydroxy-OPC4-CoA + NAD+ <-> 3-Oxo-OPC4-CoA + H+ + NADH  (cytoplasm)
   Genes: IAI_RS0130735 or IAI_RS0129710 or WP_003102518.1 or WP_003123194.1 or WP_019726588.1 or IAI_RS0117615 or WP_003100703.1 or WP_019726071.1 or IAI_RS0113880 or WP_003457758.1 or IAI_RS0109060 or IAI_RS0108500

2. 3-Hydroxy-OPC6-CoA:NAD+ Oxidoreductase
   3-Hydroxy-OPC6-CoA + NAD+ <-> 3-Oxo-OPC6-CoA + H+ + NADH  (cytoplasm)
   Genes: WP_019726071.1 or WP_003100703.1 or IAI_RS0117615 or WP_019726588.1 or WP_003123194.1 or IAI_RS0129710 or WP_003102518.1 or IAI_RS0130735 or IAI_RS0108500 or IAI_RS0109060 or WP_003457758.1 or IAI_RS0113880

3. 3-Hydroxy-OPC8-CoA:NAD+ Oxidoreductase
   3-Hydroxy-OPC8-CoA + NAD+ <-> 3-Oxo-OPC8-CoA + H+ + NADH  (cytoplasm)
   Genes: IAI_RS0113880 or IAI_RS0108500 or WP_003457758.1 or IAI_RS0109060 or WP_003102518.1 or IAI_RS0129710 or WP_003123194.1 or IAI_RS0130735 or IAI_RS0117615 or WP_003100703.1 or WP_019726071.1 or WP_019726588.1

Subsystem: Fatty acid biosynthesis